Inositol phosphate metabolism in Staphylococcus aureus M0946
Subsystem of AGORA2 Staphylococcus aureus M0946, a genome-scale metabolic model of Staphylococcus aureus M0946, version 2.01. It holds 3 reactions and 1 gene.

- H2O + 1D-myo-inositol 1-phosphate(2-) -> myo-inositol + phosphate in the cytosol. Myo-Inositol 1-Phosphatase (EC 3.1.3.25), encoded by WUK_RS15470.
- H2O + 1D-myo-inositol 3-phosphate(2-) -> myo-inositol + phosphate in the cytosol. Myo-Inositol 3-Phosphatase (EC 3.1.3.25), encoded by WUK_RS15470.
- H2O + 1D-myo-inositol 4-phosphate(2-) -> myo-inositol + phosphate in the cytosol. Myo-Inositol 4-Phosphatase (EC 3.1.3.25), encoded by WUK_RS15470.